One subsystem of GCA_023347275.1 (dienerlab/2026_strain_course), a genome-scale metabolic model of an organism or community that the file does not name: 3 reactions and 2 genes.

1. acetyl-CoA:phosphate acetyltransferase, EC 2.3.1.8
   Phosphate + Acetyl-CoA <=> CoA + Acetylphosphate  (cytosol)
   Genes: CP094468_1_1700

2. ATP:acetate phosphotransferase, EC 2.7.2.1
   ATP + Acetate <=> ADP + Acetylphosphate  (cytosol)
   Genes: CP094468_1_2254

3. ATP:propanoate phosphotransferase, EC 2.7.2.15, 2.7.2.1
   ATP + Propionate <=> ADP + Propionyl phosphate  (cytosol)
   Genes: CP094468_1_2254

Genes: CP094468_1_1700, CP094468_1_2254

Subsystem: acetate and ATP formation from acetyl-CoA I